Cardiolipin Biosynthesis CL(18:3(9Z,12Z,15Z)/20:0/20:0/20:4(8Z,11Z,14Z,17Z)) (SMP0099866, PW100889)

Organism: Drosophila melanogaster
Category: Metabolic

Summary:
Cardiolipin (CL) is an important component of the inner mitochondrial membrane where it constitutes about 20% of the total lipid composition. It is essential for the optimal function of numerous enzymes that are involved in mitochondrial energy metabolism (Wikipedia). Cardiolipin biosynthesis occurs mainly in the mitochondria, but there also exists an alternative synthesis route for CDP-diacylglycerol that takes place in the endoplasmic reticulum. This second route may supplement this pathway. All membrane-localized enzymes are coloured dark green in the image. First, dihydroxyacetone phosphate (or glycerone phosphate) from glycolysis is used by the cytosolic enzyme glycerol-3-phosphate dehydrogenase [NAD(+)] to synthesize sn-glycerol 3-phosphate. Second, the mitochondrial outer membrane enzyme glycerol-3-phosphate acyltransferase esterifies an acyl-group to the sn-1 position of sn-glycerol 3-phosphate to form 1-acyl-sn-glycerol 3-phosphate (lysophosphatidic acid or LPA). Third, the enzyme 1-acyl-sn-glycerol-3-phosphate acyltransferase converts LPA into phosphatidic acid (PA or 1,2-diacyl-sn-glycerol 3-phosphate) by esterifying an acyl-group to the sn-2 position of the glycerol backbone. PA is then transferred to the inner mitochondrial membrane to continue cardiolipin synthesis. Fourth, magnesium-dependent phosphatidate cytidylyltransferase catalyzes the conversion of PA into CDP-diacylglycerol. Fifth, CDP-diacylglycerol--glycerol-3-phosphate 3-phosphatidyltransferase synthesizes phosphatidylglycerophosphate (PGP). Sixth, phosphatidylglycerophosphatase and protein-tyrosine phosphatase dephosphorylates PGP to form phosphatidylglycerol (PG). Last, cardiolipin synthase catalyzes the synthesis of cardiolipin by transferring a phosphatidyl group from a second CDP-diacylglycerol to PG. It requires a divalent metal cation cofactor.

Steps:
1. NADH + Dihydroxyacetone phosphate + Hydrogen Ion => NAD + Glycerol 3-phosphate; catalysed by Glycerol-3-phosphate dehydrogenase [NAD(+)], cytoplasmic (Gpdh)
2. alpha-Linolenoyl-CoA + Glycerol 3-phosphate => Coenzyme A + LPA(18:3(9Z,12Z,15Z)/0:0); catalysed by BcDNA.GH07066 (mino)
3. Eicosanoyl-CoA + LPA(18:3(9Z,12Z,15Z)/0:0) => Coenzyme A + PA(18:3(9Z,12Z,15Z)/20:0); catalysed by 1-acyl-sn-glycerol-3-phosphate acyltransferase (Agpat1)
4. Transport: PA(18:3(9Z,12Z,15Z)/20:0) [Mitochondrial Outer Membrane] => PA(18:3(9Z,12Z,15Z)/20:0) [Mitochondrial Inner Membrane]
5. PA(18:3(9Z,12Z,15Z)/20:0) + Cytidine triphosphate => CDP-DG(18:3(9Z,12Z,15Z)/20:0) + Pyrophosphate; catalysed by Phosphatidate cytidylyltransferase (CdsA-RA); EC 2.7.7.41
6. CDP-DG(18:3(9Z,12Z,15Z)/20:0) + Glycerol 3-phosphate => Cytidine monophosphate + PGP(18:3(9Z,12Z,15Z)/20:0); catalysed by CDP-diacylglycerol--glycerol-3-phosphate 3-phosphatidyltransferase (PL D); EC 2.7.8.5
7. Water + PGP(18:3(9Z,12Z,15Z)/20:0) => PG(18:3(9Z,12Z,15Z)/20:0) + Phosphate; catalysed by Phosphatidylglycerophosphatase and protein-tyrosine phosphatase 1 (PTPMT1)
8. PG(18:3(9Z,12Z,15Z)/20:0) + CDP-DG(20:0/20:4(8Z,11Z,14Z,17Z)) => Cytidine monophosphate + CL(18:3(9Z,12Z,15Z)/20:0/20:0/20:4(8Z,11Z,14Z,17Z)); catalysed by Probable cardiolipin synthase (CMP-forming) (CLS)

Linked pathways:
Glycolysis via Dihydroxyacetone phosphate

Proteins:
Phosphatidate cytidylyltransferase (CdsA-RA, B6IDT4); BcDNA.GH07066 (mino, Q9Y137); 1-acyl-sn-glycerol-3-phosphate acyltransferase (Agpat1, Q9VYJ4); Glycerol-3-phosphate dehydrogenase [NAD(+)], cytoplasmic (Gpdh, Q9VML0); CDP-diacylglycerol--glycerol-3-phosphate 3-phosphatidyltransferase (PL D, Q9VE36); Phosphatidylglycerophosphatase and protein-tyrosine phosphatase 1 (PTPMT1, Q9VCI6); Probable cardiolipin synthase (CMP-forming) (CLS, Q9VBN4)

Metabolites:
CDP-DG(18:3(9Z,12Z,15Z)/20:0); CDP-DG(20:0/20:4(8Z,11Z,14Z,17Z)); CL(18:3(9Z,12Z,15Z)/20:0/20:0/20:4(8Z,11Z,14Z,17Z)); Coenzyme A; Cytidine monophosphate; Cytidine triphosphate; Dihydroxyacetone phosphate; Eicosanoyl-CoA; Glycerol 3-phosphate; Hydrogen Ion; LPA(18:3(9Z,12Z,15Z)/0:0); NAD; NADH; PA(18:3(9Z,12Z,15Z)/20:0); PG(18:3(9Z,12Z,15Z)/20:0); PGP(18:3(9Z,12Z,15Z)/20:0); Phosphate; Pyrophosphate; Water; alpha-Linolenoyl-CoA